blankName (saracardoso/Metabolic_Models), a genome-scale metabolic model of Homo sapiens: subsystems with one or two reactions

Fatty acid desaturation (odd-chain)
- H+ + heptadecanoyl-CoA + NADPH + O2 => (10Z)-heptadecenoyl-CoA + 2 H2O + NADP+ in the cytosol. MAR02288 (EC 1.14.19.1), encoded by SCD or SCD5.
- H+ + heptadecanoyl-CoA + NADPH + O2 => 9-heptadecenoyl-CoA + 2 H2O + NADP+ in the cytosol. MAR02289 (EC 1.14.19.1), encoded by SCD or SCD5.

Lipoic acid metabolism
- H+ + lipoic acid + NADH <=> dihydrolipoate + NAD+ in the cytosol. MAR06397 (EC 1.8.1.4), encoded by DLD.

Beta oxidation of odd-chain fatty acids (peroxisomal)
- 10 CoA + 10 H2O + 10 NAD+ + 10 O2 + tricosanoyl-CoA => 10 acetyl-CoA + 10 H+ + 10 H2O2 + 10 NADH + propanoyl-CoA in the peroxisome. MAR03056, no gene assigned. PMID 16756494.

Urea cycle
- 2 ATP + CO2 + H2O + NH4+ => 2 ADP + carbamoyl-phosphate + 3 H+ + Pi in the mitochondria. Carbon-Dioxide:Ammonia Ligase (ADP-Forming, Carbamate-Phosphorylating) (EC 6.3.4.16), encoded by CPS1. PMID 15897806, 175068, 2893372, 3886433, 4347313, 7248316.
- 4-aminobutanal <=> 1-pyrroline + H2O in the cytosol. RE0691C, no gene assigned. PMID 10047787, 7040832.

Vitamin C metabolism
- monodehydroascorbate => dehydroascorbic acid + H+ in the cytosol. RE2898C (EC 1.1.1.188), no gene assigned. PMID 11160563.

Vitamin B2 metabolism
- FAD + H2O => AMP + 2 H+ + FMN in the extracellular. FAD Diphosphatase, encoded by ENPP1.

CoA catabolism
- H2O + CoA => Pi + dephospho-CoA in the extracellular. Lysosomal Acid Phosphorylase (CoA), no gene assigned.

Hippurate metabolism
- ATP + CoA + benzoate => AMP + PPi + Benzoyl Coenzyme A in the mitochondria. Benzoyl Coenzyme A Formation, no gene assigned. PMID 20849615, 23342949.
- glycine + Benzoyl Coenzyme A => CoA + H+ + hippurate in the mitochondria. Hippurate (Benzoylglycinate) Formation, no gene assigned. PMID 20849615, 23342949.